# De Novo Triacylglycerol Biosynthesis TG(20:0/i-24:0/17:0) (PW142574)

Organism: Mus musculus
Category: Metabolic
Propagated by homology from PW035297

## Summary
A triglyceride (TG, triacylglycerol, TAG, or triacylglyceride) is an ester derived from glycerol and three fatty acids. Triglycerides are the main constituents of body fat in humans and other animals, as well as vegetable fat. They are also present in the blood to enable the bidirectional transference of adipose fat and blood glucose from the liver, and are a major component of human skin oils. (Wikipedia) De novo biosynthesis of triglycerides is also known as the phosphatidic acid pathway, and it is mainly associated with the liver and adipose tissue. All membrane-localized enzymes are coloured dark green in the image. First, dihydroxyacetone phosphate (or glycerone phosphate) from glycolysis is used by the cytosolic enzyme glycerol-3-phosphate dehydrogenase [NAD(+)] to synthesize sn-glycerol 3-phosphate. Second, the mitochondrial outer membrane enzyme glycerol-3-phosphate acyltransferase esterifies an acyl-group to the sn-1 position of sn-glycerol 3-phosphate to form 1-acyl-sn-glycerol 3-phosphate (lysophosphatidic acid or LPA). The next three steps are localized to the endoplasmic reticulum membrane. The enzyme 1-acyl-sn-glycerol-3-phosphate acyltransferase converts LPA into phosphatidic acid (1,2-diacyl-sn-glycerol 3-phosphate) by esterifying an acyl-group to the sn-2 position of the glycerol backbone. Next, magnesium-dependent phosphatidate phosphatase catalyzes the conversion of phosphatidic acid into diacylglycerol. Last, the enzyme diacylglycerol O-acyltransferase synthesizes triacylglycerol from diacylglycerol and a fatty acyl-CoA.

## Reactions among these elements
1. Dihydroxyacetone phosphate + NADH => Glycerol 3-phosphate + NAD; catalysed by Glycerol-3-phosphate dehydrogenase [NAD(+)], cytoplasmic (Gpd1)
2. Eicosanoyl-CoA + Glycerol 3-phosphate => Coenzyme A + LysoPA(20:0/0:0); catalysed by Glycerol-3-phosphate acyltransferase (Gpam)
3. LysoPA(20:0/0:0) + Isotetracosanoyl-CoA => Coenzyme A + PA(20:0/i-24:0); catalysed by 1-Acyl-sn-glycerol-3-phosphate acyltransferase (Agpat2)
4. PA(20:0/i-24:0) + Water => DG(20:0/i-24:0/0:0) + Phosphate; catalysed by Phosphatidate phosphatase (Lpin1)
5. DG(20:0/i-24:0/0:0) + Heptadecanoyl-CoA => TG(20:0/i-24:0/17:0) + Coenzyme A; catalysed by Diacylglycerol O-acyltransferase

## Proteins
Glycerol-3-phosphate dehydrogenase [NAD(+)], cytoplasmic (Gpd1, P13707); Glycerol-3-phosphate dehydrogenase [NAD(+)], cytoplasmic (Gpd1, Q5DTS5); Glycerol-3-phosphate acyltransferase; 1-acyl-sn-glycerol-3-phosphate acyltransferase

## Genes in the diagram
Gpam, Agpat1, Lpin1, Dgat1

## Metabolites
Coenzyme A; DG(20:0/i-24:0/0:0); Dihydroxyacetone phosphate; Eicosanoyl-CoA; Glycerol 3-phosphate; Heptadecanoyl-CoA; Hydrogen Ion; Isotetracosanoyl-CoA; LysoPA(20:0/0:0); NAD; NADH; PA(20:0/i-24:0); Phosphate; TG(20:0/i-24:0/17:0); Water